AGORA2 Escherichia coli E482: Biotin metabolism
Organism: Escherichia coli E482
19 reactions and 12 genes.

- L-alanine + proton + Pimeloyl-CoA ⇌ 8-Amino-7-oxononanoate + Carbon dioxide + Coenzyme A in the cytosol. 8-amino-7-oxononanoate synthase (EC 2.3.1.47), no gene assigned.
- 8-Amino-7-oxononanoate + S-Adenosyl-L-methionine ⇌ S-Adenosyl-4-methylthio-2-oxobutanoate + 7,8-Diaminononanoate in the cytosol. adenosylmethionine-8-amino-7-oxononanoate transaminase (EC 2.6.1.62), encoded by 550687.3.532.peg.
- ATP + Carbon dioxide + 7,8-Diaminononanoate → ADP + Dethiobiotin + 3 proton + hydrogenphosphate in the cytosol. dethiobiotin synthase (EC 6.3.3.3), encoded by 550687.3.3221.peg or 550687.3.536.peg.
- S-Adenosyl-L-methionine + Dethiobiotin + Sulfur → Biotin + 5-Deoxyadenosine + proton + L-methionine in the cytosol. Biotin synthase (EC 2.8.1.6), encoded by 550687.3.533.peg.
- Biotin amide + Water ⇌ Biotin + Ammonium in the cytosol. Biotin-amide amidohydrolase, encoded by WP_001298964.1 or ERDG_RS00855.
- d-biotin d-sulfoxide + proton + Nicotinamide adenine dinucleotide - reduced → Biotin + Water + Nicotinamide adenine dinucleotide in the cytosol. Biotin sulfoxide reductase (EC 1.-.-.-), encoded by ERDG_RS03325.
- d-biotin d-sulfoxide + proton + Nicotinamide adenine dinucleotide phosphate - reduced → Biotin + Water + Nicotinamide adenine dinucleotide phosphate in the cytosol. Biotin sulfoxide reductase (EC 1.-.-.-), encoded by ERDG_RS03325.
- Holocarboxylase (biotin covalent bound to Lys residue of apoC) + ATP + Bicarbonate → ADP + Carboxybiotin-carboxyl-carrier protein + proton + hydrogenphosphate in the cytosol. biotin-carboxyl-carrier-protein:carbon-dioxide ligase (ADP-forming), encoded by (ERDG_RS15005 and unknown gene and ERDG_RS00215 and ERDG_RS15010) or WP_000815571.1.
- Biocytin + Water → Biotin + L-lysine in the cytosol. Biotinidase (Biotin) (EC 3.5.1.12), encoded by ERDG_RS00855 or WP_001298964.1.
- S-Adenosyl-L-methionine + Malonyl-CoA → S-Adenosyl-L-homocysteine + Malonyl-CoA methyl ester in the cytosol. Malonyl-CoA methyltransferase BioC (EC 2.1.1.197), no gene assigned.
- proton + Malonyl-[acyl-carrier protein] + Malonyl-CoA methyl ester → 3-ketoglutaryl-ACP methyl ester + Carbon dioxide + Coenzyme A in the cytosol. Malonyl-CoA condensation catalyzed by FabH, no gene assigned.
- 3-ketoglutaryl-ACP methyl ester + proton + Nicotinamide adenine dinucleotide phosphate - reduced → 3-hydroxyglutaryl-ACP methyl ester + Nicotinamide adenine dinucleotide phosphate in the cytosol. 3-ketoacyl-ACP-reductase (FabG), no gene assigned.
- 3-hydroxyglutaryl-ACP methyl ester → Enoylglutaryl-ACP methyl ester + Water in the cytosol. 3-hydroxyacyl-ACP-dehydratase (FabZ), no gene assigned.
- Enoylglutaryl-ACP methyl ester + proton + Nicotinamide adenine dinucleotide phosphate - reduced → Glutaryl-ACP methyl ester + Nicotinamide adenine dinucleotide phosphate in the cytosol. Enoyl-ACP-reductase (FabI), no gene assigned.
- Glutaryl-ACP methyl ester + proton + Malonyl-[acyl-carrier protein] → 3-ketopimeloyl-ACP methyl ester + acyl carrier protein + Carbon dioxide in the cytosol. Glutaryl-ACP condensation catalyzed by FabB or FabF, no gene assigned.
- 3-ketopimeloyl-ACP methyl ester + proton + Nicotinamide adenine dinucleotide phosphate - reduced → 3-hydroxypimeloyl-ACP methyl ester + Nicotinamide adenine dinucleotide phosphate in the cytosol. 3-ketoacyl-ACP-reductase (FabG), no gene assigned.
- 3-hydroxypimeloyl-ACP methyl ester → Enoylpimeloyl-ACP methyl ester + Water in the cytosol. 3-hydroxyacyl-ACP-dehydratase (FabZ), no gene assigned.
- Enoylpimeloyl-ACP methyl ester + proton + Nicotinamide adenine dinucleotide phosphate - reduced → Nicotinamide adenine dinucleotide phosphate + Pimeloyl-ACP methyl ester in the cytosol. Enoyl-ACP-reductase (FabI), no gene assigned.
- Water + Pimeloyl-ACP methyl ester → proton + methanol + Pimeloyl-ACP in the cytosol. Cleavage of ester from pimeloyl-ACP methyl ester (BioH) (EC 3.1.1.85), encoded by 550687.3.4203_4.peg.